One subsystem of 1812935.7 (emmamglass/ProbioticsAndWomensHealth), a genome-scale metabolic model of Enterobacter roggenkampii: 7 reactions and 3 genes.
The model file names no subsystems; reactions are grouped by the subsystem or pathway that their identifiers have in BiGG, VMH, KEGG or MetaCyc, so a group may be only a fragment of its pathway.
Gene identifiers with a prefix, such as ern:BFV67_10395, appear to be sequence matches in KEGG and can belong to other species.

1. L-methionine:2-oxo-acid aminotransferase, EC 2.6.1.-, 2.6.1.88
   2-Oxo acid + L-Methionine <-> 4-methylthio 2-oxobutyrate + L-Amino acid  (cytosol)
   Genes: ern:BFV67_10395 or ern:BFV67_05610

2. 2-(2'-methylthio)ethylmalate hydroxymutase, EC 5.4.4.-
   2-(2'-Methylthio)ethylmalate <-> 3-(2'-Methylthio)ethylmalate  (cytosol)
   Genes: ern:BFV67_03420

3. 2-(3'-methylthio)heptylmalate hydroxymutase, EC 5.4.4.-
   2-(7'-Methylthio)heptylmalate <-> 3-(7'-Methylthio)heptylmalate  (cytosol)
   Genes: ern:BFV67_03420

4. 2-(3'-methylthio)butylmalate hydroxymutase, EC 5.4.4.-
   2-(4'-Methylthio)butylmalate <-> 3-(4'-Methylthio)butylmalate  (cytosol)
   Genes: ern:BFV67_03420

5. 2-(3'-methylthio)pentylmalate hydroxymutase, EC 5.4.4.-
   2-(5'-Methylthio)pentylmalate <-> 3-(5'-Methylthio)pentylmalate  (cytosol)
   Genes: ern:BFV67_03420

6. 2-(3'-methylthio)hexylmalate hydroxymutase, EC 5.4.4.-
   2-(6'-Methylthio)hexylmalate <-> 3-(6'-Methylthio)hexylmalate  (cytosol)
   Genes: ern:BFV67_03420

7. 2-(3'-methylthio)propylmalate hydroxymutase, EC 5.4.4.-
   2-(3'-Methylthio)propylmalate <-> 3-(3'-Methylthio)propylmalate  (cytosol)
   Genes: ern:BFV67_03420

Subsystem: Glucosinolate biosynthesis